90062.4 (emmamglass/PATHGENN): Tryptophan metabolism
Organism: Leptospira interrogans serovar Icterohaemorrhagiae
10 reactions and 13 genes.
The model file names no subsystems; reactions are grouped by the subsystem or pathway that their identifiers have in BiGG, VMH, KEGG or MetaCyc, so a group may be only a fragment of its pathway.
Gene identifiers with a prefix, such as gsk:KN400_2489, appear to be sequence matches in KEGG and can belong to other species.

1. Indole Acetamide Hydrolase (rxn38702_c), EC 3.5.1.4
   Indole-3-acetamide + H2O -> Indoleacetate + NH3  (cytosol)
   Genes: gsk:KN400_2489 or fbt:D770_25305 or lagg:B0E33_10030 or pbk:Back11_01900 or lic:LIC_12392

2. Indole-3-acetaldehyde:NAD+ oxidoreductase (rxn31901_c), EC 1.2.1.3
   Indoleacetaldehyde + H2O + NAD <-> NADH + 2 H+ + Indoleacetate  (cytosol)
   Genes: lic:LIC_12761 or sld:T261_0279

3. Hydorogen-peroxide:hydrogen-peroxide oxidoreductase (rxn11962_c), EC 1.11.1.21, 1.11.1.6
   2 3-Hydroxyanthranilate + 4 O2 -> 2 O2- + Cinnavalininate + 2 H2O2 + 2 H+  (cytosol)
   Genes: lil:LA_1859 or sauo:BV401_39280

4. 2-Amino-3-carboxymuconate semialdehyde carboxy-lyase (rxn03003_c), EC 4.1.1.45
   2-Amino-3-carboxymuconate semialdehyde + H+ -> 2-Aminomuconate semialdehyde + CO2  (cytosol)
   Genes: bmd:BMD_3577

5. Tryptamine:Oxygen Oxidoreductase(Deaminating) (rxn31773_c), EC 1.4.3.22, 1.4.3.4, 1.4.3.6
   Tryptamine + H2O + O2 -> NH3 + H2O2 + Indoleacetaldehyde  (cytosol)
   Genes: cthe:Chro_2389 or grs:C7S20_17155

6. Serotonin Oxidase (rxn21114_c), EC 1.4.3.4
   Serotonin + H2O + O2 -> NH3 + H2O2 + 5-Hydroxyindoleacetaldehyde  (cytosol)
   Genes: cthe:Chro_2389 or grs:C7S20_17155

7. 5-Hydroxyindoleacetaldehyde:NAD+ oxidoreductase (rxn33432_c), EC 1.2.1.3
   5-Hydroxyindoleacetaldehyde + H2O + NAD <-> 5-Hydroxyindoleacetate + NADH + 2 H+  (cytosol)
   Genes: lic:LIC_12761 or sld:T261_0279

8. 3-Hydroxykynurenamine:Oxygen Oxidoreductase(Deaminating)(Flavin-Containing) (rxn03358_c), EC 1.4.3.4
   3-Hydroxykynurenamine + O2 -> Quinoline-4,8-diol + NH3 + H2O2  (cytosol)
   Genes: cthe:Chro_2389 or grs:C7S20_17155

9. 5-Hydroxykynurenamine:Oxygen Oxidoreductase(Deaminating)(Flavin-Containing) (rxn03359_c), EC 1.4.3.4
   5-Hydroxykynurenamine + O2 -> Quinoline-4,6-diol + NH3 + H2O2  (cytosol)
   Genes: cthe:Chro_2389 or grs:C7S20_17155

10. 2-Oxoadipate Dehydrogenase Complex (rxn33618_c), EC 1.2.4.2, 1.8.1.4, 2.3.1.61
   2-Oxoadipate + NAD + CoA <-> NADH + CO2 + Glutaryl-CoA  (cytosol)
   Genes: lil:LA_1224

Genes: gsk:KN400_2489, fbt:D770_25305, lagg:B0E33_10030, pbk:Back11_01900, lic:LIC_12392, lil:LA_1859, sauo:BV401_39280, bmd:BMD_3577, lic:LIC_12761, sld:T261_0279, cthe:Chro_2389, grs:C7S20_17155, lil:LA_1224